One subsystem of SRR9220717.asm1 (Gibbons-Lab/2021_microbiome_course_data), a genome-scale metabolic model of an organism or community that the file does not name: 14 reactions and 22 genes.
The model file names no subsystems; reactions are grouped by the subsystem or pathway that their identifiers have in BiGG, VMH, KEGG or MetaCyc, so a group may be only a fragment of its pathway.

1. Alcohol dehydrogenase (butanol) NADP depnedent, EC 1.1.1.-, 1.1.1.1, 1.1.1.188, 1.1.1.2, 1.1.1.21
   Butanol + NADP+ → Butanal + H+ + NADPH  (cytosol)
   Genes: k141_78_20

2. Butanol synthase, EC 1.1.1.-
   Butanal + H+ + NADH ⇌ 1-Butanol + NAD+  (cytosol)
   Genes: k141_118_16 or k141_141_166 or k141_172_11 or k141_215_8 or k141_36_5 or k141_78_20

3. Butanol synthase (NADPH), EC 1.1.1.-, 1.1.1.1, 1.1.1.188, 1.1.1.2, 1.1.1.21
   Butanal + H+ + NADPH → 1-Butanol + NADP+  (cytosol)
   Genes: k141_41_45 or k141_78_20

4. 3-HYDROXYBUTYRATE-DEHYDROGENASE-RXN, EC 1.1.1.30
   (R)-3-Hydroxybutanoate + NAD+ ⇌ Acetoacetate + H+ + NADH  (cytosol)
   Genes: k141_102_74

5. BNOCA
   Butanoyl-CoA + H+ + NADPH → Butanal + CoA + NADP+  (cytosol)
   Genes: k141_78_20

6. Butyryl-coA reductase (NADH), EC 1.2.1.10, 1.2.1.57, 1.2.1.87
   Butanoyl-CoA + H+ + NADH → Butanal + CoA + NAD+  (cytosol)
   Genes: k141_78_20

7. R R  butanediol dehydrogenase, EC 1.1.1.4
   R R 2 3 Butanediol + NAD+ ⇌ R Acetoin + H+ + NADH  (cytosol)
   Genes: k141_121_38 or k141_16_32 or k141_215_162 or k141_36_7 or k141_64_20

8. Acetoin dehydrogenase, EC 1.1.1.303
   R Acetoin + NAD+ → Diacetyl + H+ + NADH  (cytosol)
   Genes: k141_102_74 or k141_215_8

9. ACTD_1
   Diacetyl + NADH + H+ → R Acetoin + NAD+  (cytosol)
   Genes: k141_128_3

10. Acetoin dehydrogenase
   R Acetoin + NADP+ → Diacetyl + H+ + NADPH  (cytosol)
   Genes: k141_102_74 or k141_215_8

11. SAOR
   Diacetyl + NADH + H+ → S-acetoin + NAD+  (cytosol)
   Genes: k141_128_3

12. AAAN
   Acetaldehyde + Acetyl-CoA + H+ + NADH ⇌ S-acetoin + CoA + NAD+  (cytosol)
   Genes: k141_190_184

13. HCO3 equilibration reaction, EC 4.2.1.1
   CO2 + H2O ⇌ H+ + Bicarbonate  (cytosol)
   Genes: k141_190_148 or k141_193_150 or k141_54_29 (can also be spontaneous)

14. HMGL_2
   Hydroxymethylglutaryl CoA → Acetoacetate + Acetyl-CoA  (cytosol)
   Genes: k141_136_118 or k141_141_65 or k141_179_5 or k141_193_64

Subsystem: Butanoate metabolism